Caprolactam degradation - Nocardioides sp. JQ2195
KEGG pathway noca00930
Organism: Nocardioides sp. JQ2195 (Prokaryotes > Bacteria > Actinomycetota > Nocardioides)
Projected from a reference pathway through KEGG orthologs, so not all of it need apply to this organism.
Only part of this genome's gene assignments is listed here.
Class: Metabolism > Xenobiotics biodegradation and metabolism

## Reactions
* Adipyl-CoA => 5-Carboxy-2-pentenoyl-CoA. Adipyl-CoA + FAD <=> 5-Carboxy-2-pentenoyl-CoA + FADH2 (R06943, EC 1.3.99.-). Catalysed by acyl-CoA dehydrogenase: ncot_02305.
* 5-Carboxy-2-pentenoyl-CoA => (3S)-3-Hydroxyadipyl-CoA. 5-Carboxy-2-pentenoyl-CoA + H2O <=> (3S)-3-Hydroxyadipyl-CoA (R06942, EC 4.2.1.17). Catalysed by enoyl-CoA hydratase: ncot_12835; 3-hydroxyacyl-CoA dehydrogenase / enoyl-CoA hydratase / 3-hydroxybutyryl-CoA epimerase: ncot_18365.
* (3S)-3-Hydroxyadipyl-CoA => 3-Oxoadipyl-CoA. (3S)-3-Hydroxyadipyl-CoA + NAD+ <=> 3-Oxoadipyl-CoA + NADH + H+ (R06941, EC 1.1.1.35). Catalysed by 3-hydroxyacyl-CoA dehydrogenase / enoyl-CoA hydratase / 3-hydroxybutyryl-CoA epimerase: ncot_18365.
* Cyclohexane => Cyclohexanol. Cyclohexane + Oxygen + NADH + H+ <=> Cyclohexanol + NAD+ + H2O (R06945, EC 1.14.15.3). Catalysed by alkane 1-monooxygenase: ncot_00290.
